Path2Models BMID000000142303: Sulfur metabolism
Organism: Bifidobacterium animalis subsp. lactis Bi-07
1 reaction and 1 gene.
The model assigns no subsystems; reactions are grouped by the KEGG pathway of their KEGG reaction, so a group may be only a fragment of its pathway. Arrows are two-way because the pipeline did not curate directions.

- CoA + O-succinyl-L-homoserinate(1-) ⇌ L-homoserine zwitterion + succinyl-CoA(5-) in the intracellular. Succinyl-CoA:L-homoserine O-succinyltransferase (EC 2.3.1.46), encoded by W91_1469. KEGG R01777.